One subsystem of AGORA2 Bacillus cereus B4264, a genome-scale metabolic model of Bacillus cereus B4264, version 2.01: 38 reactions and 25 genes.

reaction | equation | compartment | EC | gene rule | PMID
S-Adenosyl-L-methionine:Anhalonidine O-methyltransferase | Anhalonidine + S-Adenosyl-L-methionine <=> S-Adenosyl-L-homocysteine + Anhalonine + H+ | cytosol | - | BCB4264_RS06260 or WP_000444381.1 | -
S-adenosyl-L-methionine:aklanonate O-methyltransferase | Aklanonic acid + S-Adenosyl-L-methionine <=> S-Adenosyl-L-homocysteine + Aklanonic acid methyl ester | cytosol | - | WP_000444381.1 or BCB4264_RS06260 | -
S-Adenosyl-L-methionine:zymosterol C-methyltransferase | S-Adenosyl-L-methionine + zymosterol <=> S-Adenosyl-L-homocysteine + Fecosterol + H+ | cytosol | - | WP_000679609.1 or BCB4264_RS10940 | -
S-Adenosyl-L-methionine: Cycloartenol Methyltransferase | S-Adenosyl-L-methionine + Cycloartenol <=> 24-Methylenecycloartanol + S-Adenosyl-L-homocysteine + H+ | cytosol | - | WP_000679609.1 or BCB4264_RS10940 | -
S-Adenosyl-L-methionine:D-cathine N-methyltransferase | S-Adenosyl-L-methionine + Cathine <=> S-Adenosyl-L-homocysteine + H+ + (+)-Pseudoephedrine | cytosol | - | BCB4264_RS06260 or WP_000444381.1 | -
S-adenosyl-L-methionine:4-demethylpremithramycinone O-methyltransferase | 4-Demethylpremithramycinone + S-Adenosyl-L-methionine <=> S-Adenosyl-L-homocysteine + H+ + Premithramycinone | cytosol | - | WP_000444381.1 or BCB4264_RS06260 | -
S-adenosyl-L-methionine:demethylspheroidene O-methyltransferase | S-Adenosyl-L-methionine + Hydroxyspirilloxanthin <=> S-Adenosyl-L-homocysteine + H+ + Spirilloxanthin | cytosol | - | WP_000444381.1 or BCB4264_RS06260 | -
S-adenosyl-L-methionine:demethylspheroidene O-methyltransferase | 3,4-Dehydrorhodopin + S-Adenosyl-L-methionine <=> S-Adenosyl-L-homocysteine + Anhydrorhodovibrin + H+ | cytosol | - | WP_000444381.1 or BCB4264_RS06260 | -
S-adenosyl-L-methionine:demethylspheroidene O-methyltransferase | S-Adenosyl-L-methionine + Demethylspheroidene <=> S-Adenosyl-L-homocysteine + H+ + Spheroidene | cytosol | - | BCB4264_RS06260 or WP_000444381.1 | -
S-adenosyl-L-methionine:demethylspheroidene O-methyltransferase | 3,4-Dihydrorhodovibrin + S-Adenosyl-L-methionine <=> S-Adenosyl-L-homocysteine + H+ + 3,4,3,4-Tetrahydrospirilloxanthin | cytosol | - | WP_000444381.1 or BCB4264_RS06260 | -
S-adenosyl-L-methionine:demethylspheroidene O-methyltransferase | S-Adenosyl-L-methionine + Rhodopin <=> 3,4-Dihydroanhydrorhodovibrin + S-Adenosyl-L-homocysteine + H+ | cytosol | - | WP_000444381.1 or BCB4264_RS06260 | -
S-Adenosyl-L-methionine: Floramultine O-methyltransferase | S-Adenosyl-L-methionine + Floramultine <=> S-Adenosyl-L-homocysteine + H+ + Kreysigine | cytosol | - | WP_000444381.1 or BCB4264_RS06260 | -
S-Adenosyl-L-methionine: 2-Hexaprenyl-6-methoxy-1,4-benzoquinone methyltransferase | 2-Hexaprenyl-6-methoxy-1,4-benzoquinone + S-Adenosyl-L-methionine <=> 2-Hexaprenyl-3-methyl-6-methoxy-1,4-benzoquinone + S-Adenosyl-L-homocysteine + H+ | cytosol | - | BCB4264_RS06260 or WP_000444381.1 | -
S-Adenosyl-L-methionine: 2-Hexaprenyl-6-hydroxyphenol methyltransferase | 2-Hexaprenyl-6-hydroxyphenol + S-Adenosyl-L-methionine <=> 2-Hexaprenyl-6-methoxyphenol + S-Adenosyl-L-homocysteine + H+ | cytosol | - | BCB4264_RS06260 or WP_000444381.1 | -
S-Adenosyl-L-methionine:Isoandrocymbine O-methyltransferase | S-Adenosyl-L-methionine + Isoandrocymbine <=> S-Adenosyl-L-homocysteine + H+ + O-Methylandrocymbine | cytosol | - | WP_000444381.1 or BCB4264_RS06260 | -
S-adenosyl-L-methionine:juvenile hormone III acid O-methyltransferase | S-Adenosyl-L-methionine + Juvenile hormone III acid <=> S-Adenosyl-L-homocysteine + Juvenile hormone III | cytosol | - | BCB4264_RS06260 or WP_000444381.1 | -
S-adenosyl-L-methionine:2-methyl-6-phytyl-1,4-benzoquinol C3-methyltransferase | 2-Methyl-6-phytylquinol + S-Adenosyl-L-methionine <=> 2,3-Dimethyl-5-phytylquinol + S-Adenosyl-L-homocysteine + H+ | cytosol | - | BCB4264_RS06260 or WP_000444381.1 | -
S-adenosyl-L-methionine:16-methoxy-2,3-dihydro-3-hydroxytabersonine N-methyltransferase | 16-Methoxy-2,3-dihydro-3-hydroxytabersonine + S-Adenosyl-L-methionine <=> S-Adenosyl-L-homocysteine + Deacetoxyvindoline + H+ | cytosol | - | BCB4264_RS07905 or WP_000851110.1 | -
S-Adenosyl-L-methionine:norephedrine N-methyltransferase | S-Adenosyl-L-methionine + Norephedrine <=> S-Adenosyl-L-homocysteine + Ephedrine + H+ | cytosol | - | BCB4264_RS06260 or WP_000444381.1 | -
S-adenosyl-L-methionine:nogalonic-acid O-methyltransferase | S-Adenosyl-L-methionine + Nogalonic acid <=> S-Adenosyl-L-homocysteine + Nogalonic acid methyl ester | cytosol | - | BCB4264_RS06260 or WP_000444381.1 | -
2,7-dihydroxy-4-methoxyisoflavanone hydro-lyase | 2,7-Dihydroxy-4-methoxyisoflavanone <=> Formononetin + H2O | cytosol | - | WP_000811341.1 | -
Deoxylimonate A-ring-lactonohydrolase | Deoxylimonate + H2O <=> Deoxylimononic acid D-ring-lactone + H+ | cytosol | - | BCB4264_RS09180 or BCB4264_RS24015 | -
Gamma-Coniceine reductase | gamma-Coniceine + NADPH <=> Coniine + NADP+ | cytosol | - | WP_000259555.1 | -
hydroxycinnamoyl-CoA:anthocyanidin 3,5-diglucoside 5-O-glucoside-6-O-hydroxycinnamoyltransferase | Caffeoyl-CoA + Pelargonidin 3,5-di-beta-D-glucoside <=> CoA + H+ + Pelargonidin 3-glucoside 5-caffeoylglucoside | cytosol | - | BCB4264_RS00280 | -
hydroxycinnamoyl-CoA:anthocyanidin 3,5-diglucoside 5-O-glucoside-6-O-hydroxycinnamoyltransferase | Caffeoyl-CoA + Delphinidin 3,5-diglucoside <=> CoA + Delphinidin 3-glucoside 5-caffoyl-glucoside + H+ | cytosol | - | BCB4264_RS00280 | -
hydroxycinnamoyl-CoA:anthocyanidin 3,5-diglucoside 5-O-glucoside-6-O-hydroxycinnamoyltransferase | 4-coumaroyl-CoA(4-) + Pelargonidin 3,5-di-beta-D-glucoside <=> Pelargonidin 3-O-beta-D-glucoside 5-O-(6-coumaroyl-beta-D-glucoside) + CoA | cytosol | - | BCB4264_RS00280 | -
hydroxycinnamoyl-CoA:anthocyanidin 3,5-diglucoside 5-O-glucoside-6-O-hydroxycinnamoyltransferase | 4-coumaroyl-CoA(4-) + Delphinidin 3,5-diglucoside <=> Delphinidin 3-O-beta-D-glucoside 5-O-(6-coumaroyl-beta-D-glucoside) + CoA | cytosol | - | BCB4264_RS00280 | -
hydroxycinnamoyl-CoA:anthocyanidin 3,5-diglucoside 5-O-glucoside-6-O-hydroxycinnamoyltransferase | Caffeoyl-CoA + Cyanin <=> Cyanidin 3-glucoside 5-caffeoylglucoside + CoA + H+ | cytosol | - | BCB4264_RS00280 | -
hydroxycinnamoyl-CoA:anthocyanidin 3,5-diglucoside 5-O-glucoside-6-O-hydroxycinnamoyltransferase | 4-coumaroyl-CoA(4-) + Cyanin <=> Cyanidin 3-O-beta-D-glucoside 5-O-(6-coumaroyl-beta-D-glucoside) + CoA | cytosol | - | BCB4264_RS00280 | -
2-hydroxy-2,3-dihydrogenistein hydro-lyase (genistein-forming) | 2-Hydroxy-2,3-dihydrogenistein <=> Genistein + H2O | cytosol | - | WP_000811341.1 | -
Kievitone-hydrate hydro-lyase | Kievitone hydrate <=> H2O + Kievitone | cytosol | - | BCB4264_RS18320 | -
4-Methylumbelliferyl-acetate acylhydrolase | 4-Methylumbelliferyl acetate + H2O <=> Acetate + H+ + Hymecromone | cytosol | - | WP_001220679.1 | -
(R)-mandelate:NAD+ 2-oxidoreductase | NAD+ + (R)-Mandelate <=> Benzoylformate + H+ + NADH | cytosol | - | WP_001034720.1 or WP_000414846.1 or BCB4264_RS11805 or BCB4264_RS19180 | -
(R)-(+)-Citronellal:NAD+ Oxidoreductase | H2O + NAD+ + (R)-(+)-Citronellal <=> Citronellate + 2 H+ + NADH | cytosol | - | BCB4264_RS19180 or WP_000414846.1 or BCB4264_RS11805 or WP_001034720.1 | -
(S)-(-)-Citronellal:NAD+ Oxidoreductase | H2O + NAD+ + (S)-3,7-Dimethyloct-6-enal <=> Citronellate + 2 H+ + NADH | cytosol | - | WP_001034720.1 or BCB4264_RS19180 or BCB4264_RS11805 or WP_000414846.1 | -
2,7,4-trihydroxyisoflavanone hydro-lyase (daidzein-forming) | 2,7,4-Trihydroxyisoflavanone <=> Daidzein + H2O | cytosol | - | WP_000811341.1 | -
violaxanthin-neoxanthin isomerase (epoxide-opening) | Violaxanthin <=> Neoxanthin | cytosol | - | WP_000871150.1 or WP_000109181.1 or WP_001042051.1 or WP_001166437.1 or WP_000208262.1 or WP_000134946.1 or BCB4264_RS12065 or WP_000721022.1 | -
violaxanthin-neoxanthin isomerase (epoxide-opening) | 9-cis-Neoxanthin <=> 9-cis-Violaxanthin | cytosol | - | WP_000208262.1 or WP_001166437.1 or WP_001042051.1 or WP_000871150.1 or WP_000109181.1 or WP_000721022.1 or WP_000134946.1 or BCB4264_RS12065 | -

Subsystem: Flavonoid, isoflavonoid, and polyphenol metabolism